Carbon fixation in photosynthetic organisms in Lactiplantibacillus plantarum
Subsystem of Lactobacillus plantarum strain RI-266 (Tjmoutinho/Lactobacillus), a genome-scale metabolic model of Lactiplantibacillus plantarum. It holds 4 reactions and 7 genes.
The model file names no subsystems; reactions are grouped by the subsystem or pathway that their identifiers have in BiGG, VMH, KEGG or MetaCyc, so a group may be only a fragment of its pathway.

reaction | equation | compartment | EC | gene rule | PMID
Sedoheptulose 1,7-bisphosphate D-glyceraldehyde-3-phosphate-lyase | Sedoheptulose 1,7-bisphosphate <=> Glycerone-phosphate + D-Erythrose4-phosphate | cytosol | 4.1.2.-, 4.1.2.13 | 1590_._371_._peg_._1115 | -
D-Fructose 6-phosphate:D-glyceraldehyde-3-phosphate glycolaldehyde transferase | D-fructose-6-phosphate + Glyceraldehyde3-phosphate <=> D-Xylulose5-phosphate + D-Erythrose4-phosphate | cytosol | 2.2.1.1 | 1590_._371_._peg_._1418 or 1590_._371_._peg_._1590 or 1590_._371_._peg_._449 | -
Sedoheptulose 1,7-bisphosphate 1-phosphohydrolase | H2O + Sedoheptulose 1,7-bisphosphate => Phosphate + Sedoheptulose7-phosphate | cytosol | 3.1.3.11, 3.1.3.37 | 1590_._371_._peg_._624 | -
D-fructose-6-phosphate D-erythrose-4-phosphate-lyase (adding phosphate; acetyl-phosphate-forming) | Phosphate + D-fructose-6-phosphate => H2O + Acetylphosphate + D-Erythrose4-phosphate | cytosol | 4.1.2.22 | 1590_._371_._peg_._1578 or 1590_._371_._peg_._2229 | -

Genes: 1590_._371_._peg_._1115, 1590_._371_._peg_._624, 1590_._371_._peg_._1578, 1590_._371_._peg_._2229, 1590_._371_._peg_._1418, 1590_._371_._peg_._1590, 1590_._371_._peg_._449